Vitamins and Cofactor Biosynthesis in an organism or community that the file does not name
Subsystem of lane122s000519_bin.3.s (franciscozorrilla/soil_auxo), a genome-scale metabolic model of an organism or community that the file does not name. It holds 6 reactions and 4 genes.
The model file names no subsystems; reactions are grouped by the subsystem or pathway that their identifiers have in BiGG, VMH, KEGG or MetaCyc, so a group may be only a fragment of its pathway.

reaction | equation | compartment | EC | gene rule | PMID
Acyl Carrier Protein Synthase | CoA + H2O => 2 H+ + Pantetheine 4'-phosphate + Adenosine 3',5'-bisphosphate | cytosol | 3.6.1.- | NODE_10_length_208034_cov_60_410974_107 | -
Adenosylcobinamide-phosphate synthase | Adenosyl-cobyric acid + 1-Aminopropan-2-ol + ATP => Adenosyl cobinamide + ADP + H+ + Phosphate | cytosol | 6.3.1.10 | NODE_1_length_1116565_cov_55_245852_352 | -
Hydroxymethylpyrimidine kinase (CTP) | 4-Amino-5-hydroxymethyl-2-methylpyrimidine + CTP => 4-Amino-2-methyl-5-phosphomethylpyrimidine + CDP + H+ | cytosol | - | NODE_3_length_535784_cov_66_947266_36 | -
Hydroxymethylpyrimidine kinase (UTP) | 4-Amino-5-hydroxymethyl-2-methylpyrimidine + UTP => 4-Amino-2-methyl-5-phosphomethylpyrimidine + H+ + UDP | cytosol | - | NODE_3_length_535784_cov_66_947266_36 | -
Hydroxymethylpyrimidine kinase (GTP) | 4-Amino-5-hydroxymethyl-2-methylpyrimidine + GTP => 4-Amino-2-methyl-5-phosphomethylpyrimidine + GDP + H+ | cytosol | - | NODE_3_length_535784_cov_66_947266_36 | -
Phosphopantothenate-cysteine ligase | D-4'-Phosphopantothenate + CTP + L-Cysteine => N-((R)-4-Phosphopantothenoyl)-L-cysteine + CDP + H+ + Phosphate | cytosol | 6.3.2.5 | NODE_6_length_251609_cov_64_146280_72 | -

Genes: NODE_10_length_208034_cov_60_410974_107, NODE_1_length_1116565_cov_55_245852_352, NODE_3_length_535784_cov_66_947266_36, NODE_6_length_251609_cov_64_146280_72